Organism: Saccharomyces cerevisiae S288C
Source: YMDB

Reactions of these enzymes among the pathway's metabolites:
1. PA(12:0/12:0) + Hydrogen Ion + Cytidine triphosphate => Pyrophosphate + CDP-DG(12:0/12:0); enzyme: Phosphatidate cytidylyltransferase (CDS1), Phosphatidate cytidylyltransferase, mitochondrial (TAM41)
2. CDP-DG(12:0/12:0) + Glycerol 3-phosphate => PGP(12:0/12:0) + Hydrogen Ion + Cytidine monophosphate; enzyme: CDP-diacylglycerol--glycerol-3-phosphate 3-phosphatidyltransferase (PGS1)
3. PGP(12:0/12:0) + Water => Phosphate + PG(12:0/12:0); enzyme: Phosphatidylglycerophosphatase GEP4, mitochondrial (GEP4)
4. PG(12:0/12:0) + CDP-DG(14:0/26:1(9Z)) => Cytidine monophosphate + hydron + CL(12:0/12:0/14:0/26:1(9Z)); enzyme: Cardiolipin synthase (CRD1)
5. CL(12:0/12:0/14:0/26:1(9Z)) => 1-MLCL(0:0/12:0/12:0/14:0); enzyme: Cld1p (N1P9W4)
6. 2-MLCL(12:0/12:0/14:0/0:0) => CL(12:0/12:0/14:0/26:1(9Z)); enzyme: Taz1p (N1NWI7)

Proteins:
Probable 1-acyl-sn-glycerol-3-phosphate acyltransferase (SLC1, YDL052C, P33333); Glycerol-3-phosphate O-acyltransferase 1 (GPT1, YBL011W, P32784); Glycerol-3-phosphate O-acyltransferase 2 (GPT2, YKR067W, P36148); Lysophospholipid acyltransferase (ALE1, YOR175C, Q08548); CDP-diacylglycerol--glycerol-3-phosphate 3-phosphatidyltransferase (PGS1, YCL004W, P25578); Phosphatidate cytidylyltransferase (CDS1, YBR029C, P38221); Cardiolipin synthase (CRD1, YDL142C, Q07560); Lipase 5 (TGL5, YOR081C, Q12043); Lipase 4 (TGL4, YKR089C, P36165); Phosphatidylglycerophosphatase GEP4, mitochondrial (GEP4, YHR100C, P38812); Taz1p (N1NWI7); Cld1p (N1P9W4); Mitochondrial distribution and morphology protein 35 (MDM35, YKL053C-A, O60200); Mitochondrial distribution and morphology protein 10 (MDM10, YAL010C, P18409); Maintenance of mitochondrial morphology protein 1 (MMM1, YLL006W, P41800); Mitochondrial distribution and morphology protein 34 (MDM34, YGL219C, P53083); Phosphatidate cytidylyltransferase, mitochondrial (TAM41, YGR046W, P53230); Protein UPS1, mitochondrial (UPS1, YLR193C, Q05776); Lysophosphatidic acid:oleoyl-CoA acyltransferase 1 (LOA1, YPR139C, Q06508); Mitochondrial distribution and morphology protein 12 (MDM12, YOL009C, Q92328)

Metabolites:
Coenzyme A; Glycerol 3-phosphate; Pyrophosphate; LPA(16:0/0:0); Cytidine triphosphate; Palmityl-CoA; Dihydroxyacetone phosphate; Cytidine monophosphate; NADPH; NADP; hexadec-2-enoyl-CoA; palmitoyl-CoA; hydron; water; phosphate; PA(16:0/16:1(9Z)); CL(12:0/12:0/14:0/26:1(9Z)); 1-MLCL(0:0/12:0/12:0/14:0); 2-MLCL(12:0/12:0/14:0/0:0); CDP-DG(12:0/12:0); CDP-DG(14:0/26:1(9Z)); PA(12:0/12:0); PG(12:0/12:0); Glycerone phosphate; PGP(12:0/12:0)

Pathway: Cardiolipin Biosynthesis CL(12:0/12:0/14:0/26:1(9Z)) (PW005895)